TCA cycle in Acidipropionibacterium acidipropionici CGMCC 1 2230
Subsystem of EMBL GEMs Acidipropionibacterium acidipropionici CGMCC 1 2230, a genome-scale metabolic model of Acidipropionibacterium acidipropionici CGMCC 1 2230. It holds 5 reactions and 5 genes.
The model file names no subsystems; reactions are grouped by the subsystem or pathway that their identifiers have in BiGG, VMH, KEGG or MetaCyc, so a group may be only a fragment of its pathway.

1. FRD5, EC 1.3.99.1
   Fumarate + Menaquinol 6 → Succinate + Menaquinone 6  (cytosol)

2. 2-oxoglutarate synthase (rev) (OOR3r), EC 1.2.7.3
   2-Oxoglutarate + Coenzyme A + H+ + Oxidized ferredoxin → CO2 + Succinyl-CoA + Reduced ferredoxin  (cytosol)

3. Pyruvate carboxylase (PC), EC 6.4.1.1
   ATP + Bicarbonate + Pyruvate → ADP + H+ + Oxaloacetate + Phosphate  (cytosol)
   Genes: dut [WP_015070343_1] or WP_028700776.1 or ASQ49_RS04850 [WP_028701490_1]

4. Pyruvate dehydrogenase (dihydrolipoamide dehydrogenase) reversible (PDHcr), EC 1.8.1.4
   Nicotinamide adenine dinucleotide + Dihydrolipoamide → H+ + Nicotinamide adenine dinucleotide - reduced + Lipoamide  (cytosol)
   Genes: ASQ49_RS03160 [WP_028701541_1] or lpdA [WP_028701624_1]

5. Oxoglutarate dehydrogenase (lipoamide) (AKGDa), EC 1.2.4.2
   2-Oxoglutarate + H+ + Lipoamide ⇌ CO2 + S Succinyldihydrolipoamide  (cytosol)

Genes: dut, WP_028700776.1, ASQ49_RS04850, ASQ49_RS03160, lpdA